A KEGG organism pathway
Organism: Shewanella sp. Arc9-LZ (Prokaryotes > Bacteria > other Gammaproteobacteria > Shewanella)
Genes are placed on KEGG's reference pathway by orthology. The organism may not use every step.

Reaction sequence 1
(1) ADP => dADP. dADP + Thioredoxin disulfide + H2O <=> Thioredoxin + ADP (R02017, EC 1.17.4.1). Catalysed by ribonucleoside-diphosphate reductase alpha chain: nrdA (GUY17_11360); ribonucleoside-diphosphate reductase beta chain: nrdB (GUY17_11365).
(2) dADP <=> dATP. ATP + dADP <=> ADP + dATP (R01137, EC 2.7.4.6). Catalysed by nucleoside-diphosphate kinase: GUY17_07990.
(3) New starting compound: GDP => dGDP. dGDP + Thioredoxin disulfide + H2O <=> GDP + Thioredoxin (R02019, EC 1.17.4.1). Catalysed by ribonucleoside-diphosphate reductase alpha chain: nrdA; ribonucleoside-diphosphate reductase beta chain: nrdB.
(4) dGDP <=> dGTP. ATP + dGDP <=> ADP + dGTP (R01857, EC 2.7.4.6). Catalysed by nucleoside-diphosphate kinase: GUY17_07990.
(5) New starting compound: CDP => dCDP. dCDP + Thioredoxin disulfide + H2O <=> Thioredoxin + CDP (R02024, EC 1.17.4.1). Catalysed by ribonucleoside-diphosphate reductase alpha chain: nrdA; ribonucleoside-diphosphate reductase beta chain: nrdB.
(6) dCDP <=> dCTP. ATP + dCDP <=> ADP + dCTP (R02326, EC 2.7.4.6). Catalysed by nucleoside-diphosphate kinase: GUY17_07990.
(7) New starting compound: UDP <=> dUDP. dUDP + Thioredoxin disulfide + H2O <=> Thioredoxin + UDP (R02018, EC 1.17.4.1). Catalysed by ribonucleoside-diphosphate reductase alpha chain: nrdA; ribonucleoside-diphosphate reductase beta chain: nrdB.
(8) dUDP <=> dUTP. ATP + dUDP <=> ADP + dUTP (R02331, EC 2.7.4.6). Catalysed by nucleoside-diphosphate kinase: GUY17_07990.

Reaction sequence 2
(1) UDP <=> dUDP. Reaction R02018 (nrdA, nrdB), as in step 7 of reaction sequence 1.
(2) dUDP <=> dUTP. Reaction R02331 (GUY17_07990), as in step 8 of reaction sequence 1.
(3) dUTP => dUMP. dUTP + H2O <=> dUMP + Diphosphate (R02100, EC 3.6.1.23). Catalysed by dUTP diphosphatase: GUY17_19870.
(4) dUMP => dTMP. dUMP + 5,10-Methylenetetrahydrofolate <=> Dihydrofolate + dTMP (R02101, EC 2.1.1.45). Catalysed by thymidylate synthase: GUY17_15760.
(5) dTMP => dTDP. ATP + dTMP <=> ADP + dTDP (R02094, EC 2.7.4.9). Catalysed by dTMP kinase: GUY17_11980.
(6) dTDP <=> dTTP. ATP + dTDP <=> ADP + dTTP (R02093, EC 2.7.4.6). Catalysed by nucleoside-diphosphate kinase: GUY17_07990.

Reaction sequence 3
(1) IMP => Xanthosine 5'-phosphate. IMP + NAD+ + H2O <=> Xanthosine 5'-phosphate + NADH + H+ (R01130, EC 1.1.1.205). Catalysed by IMP dehydrogenase: guaB (GUY17_06215).
(2) Xanthosine 5'-phosphate => GMP. ATP + Xanthosine 5'-phosphate + Ammonia <=> AMP + Diphosphate + GMP (R01230, EC 6.3.5.2). Catalysed by GMP synthase (glutamine-hydrolysing): guaA (GUY17_06220). Alternatively: ATP + Xanthosine 5'-phosphate + L-Glutamine + H2O <=> AMP + Diphosphate + GMP + L-Glutamate (R01231, EC 6.3.5.2). Catalysed by GMP synthase (glutamine-hydrolysing): guaA.
(3) GMP <=> GDP. ATP + GMP <=> ADP + GDP (R00332, EC 2.7.4.8). Catalysed by guanylate kinase: GUY17_01925.
(4) GDP <=> GTP. ATP + GDP <=> ADP + GTP (R00330, EC 2.7.4.6). Catalysed by nucleoside-diphosphate kinase: GUY17_07990.

Reaction sequence 4
(1) UMP <=> UDP. ATP + UMP <=> ADP + UDP (R00158, EC 2.7.4.22). Catalysed by uridylate kinase: pyrH (GUY17_14025).
(2) UDP <=> UTP. ATP + UDP <=> ADP + UTP (R00156, EC 2.7.4.6). Catalysed by nucleoside-diphosphate kinase: GUY17_07990.
(3) UTP => CTP. ATP + UTP + Ammonia <=> ADP + Orthophosphate + CTP (R00571, EC 6.3.4.2). Catalysed by CTP synthase: GUY17_05620. Alternatively: ATP + UTP + L-Glutamine + H2O <=> ADP + Orthophosphate + CTP + L-Glutamate (R00573, EC 6.3.4.2). Catalysed by CTP synthase: GUY17_05620.
(4) CTP <=> CDP. ATP + CDP <=> ADP + CTP (R00570, EC 2.7.4.6). Catalysed by nucleoside-diphosphate kinase: GUY17_07990.

Reaction sequence 5
(1) IMP => N6-(1,2-Dicarboxyethyl)-AMP. GTP + IMP + L-Aspartate <=> GDP + Orthophosphate + N6-(1,2-Dicarboxyethyl)-AMP (R01135, EC 6.3.4.4). Catalysed by adenylosuccinate synthase: GUY17_17870.
(2) N6-(1,2-Dicarboxyethyl)-AMP => AMP. N6-(1,2-Dicarboxyethyl)-AMP <=> Fumarate + AMP (R01083, EC 4.3.2.2). Catalysed by adenylosuccinate lyase: purB (GUY17_12090).
(3) AMP <=> ADP. ATP + AMP <=> 2 ADP (R00127, EC 2.7.4.3). Catalysed by adenylate kinase: GUY17_08090.
(4) ADP <=> ATP. ATP + NDP <=> ADP + Nucleoside triphosphate (R00331, EC 2.7.4.6). Catalysed by nucleoside-diphosphate kinase: GUY17_07990.

Reaction sequence 6 (genes listed for only part of it)
(1) AMP => IMP. Reaction R00181. No gene is listed for this step.
(2) IMP => Inosine. IMP + H2O <=> Inosine + Orthophosphate (R01126, EC 3.1.3.5, 3.1.3.-). Catalysed by 5'-nucleotidase: GUY17_06085; 5'-nucleotidase: GUY17_08395; 5'/3'-nucleotidase: surE (GUY17_05650); 5'-nucleotidase / UDP-sugar diphosphatase: GUY17_12265; GMP/IMP 5'-nucleotidase: GUY17_00605.
(3) From the substrate of step 1: AMP => Adenosine. AMP + H2O <=> Adenosine + Orthophosphate (R00183, EC 3.1.3.5). Catalysed by 5'-nucleotidase: GUY17_06085; 5'-nucleotidase: GUY17_08395; 5'/3'-nucleotidase: surE; 5'-nucleotidase / UDP-sugar diphosphatase: GUY17_12265.
(4) Adenosine => Inosine. Adenosine + H2O <=> Inosine + Ammonia (R01560, EC 3.5.4.4). Catalysed by adenosine deaminase: GUY17_00220; purine-nucleoside/S-methyl-5'-thioadenosine phosphorylase / adenosine deaminase: pgeF (GUY17_16875).
(5) Inosine <=> Hypoxanthine. Inosine + Orthophosphate <=> Hypoxanthine + alpha-D-Ribose 1-phosphate (R01863, EC 2.4.2.1). Catalysed by purine-nucleoside phosphorylase: deoD (GUY17_05415); purine-nucleoside/S-methyl-5'-thioadenosine phosphorylase / adenosine deaminase: pgeF; purine/pyrimidine-nucleoside phosphorylase: GUY17_01710.
(6) Hypoxanthine => Xanthine. Reaction R01768 or R01769. No gene is listed for this step.
(7) Xanthine => Urate. Reaction R02103 or R02107. No gene is listed for this step.

Reaction sequence 7 (genes listed for only part of it)
(1) GMP => Guanosine. GMP + H2O <=> Guanosine + Orthophosphate (R01227, EC 3.1.3.5, 3.1.3.-). Catalysed by 5'-nucleotidase: GUY17_06085; 5'-nucleotidase: GUY17_08395; 5'/3'-nucleotidase: surE; 5'-nucleotidase / UDP-sugar diphosphatase: GUY17_12265; GMP/IMP 5'-nucleotidase: GUY17_00605.
(2) Guanosine <=> Guanine. Guanosine + Orthophosphate <=> Guanine + alpha-D-Ribose 1-phosphate (R02147, EC 2.4.2.1). Catalysed by purine-nucleoside phosphorylase: deoD; purine-nucleoside/S-methyl-5'-thioadenosine phosphorylase / adenosine deaminase: pgeF; purine/pyrimidine-nucleoside phosphorylase: GUY17_01710.
(3) Guanine => Xanthine. Reaction R01676. No gene is listed for this step.
(4) Xanthine => Urate. Reaction R02103 or R02107. No gene is listed for this step.

Further reactions
* AMP => Adenine. AMP + H2O <=> Adenine + D-Ribose 5-phosphate (R00182, EC 3.2.2.4). Catalysed by pyrimidine/purine-5'-nucleotide nucleosidase: GUY17_14830.
* Adenine <=> AMP. AMP + Diphosphate <=> Adenine + 5-Phospho-alpha-D-ribose 1-diphosphate (R00190, EC 2.4.2.7). Catalysed by adenine phosphoribosyltransferase: GUY17_08035.
* Hypoxanthine => IMP. IMP + Diphosphate <=> Hypoxanthine + 5-Phospho-alpha-D-ribose 1-diphosphate (R01132, EC 2.4.2.8). Catalysed by hypoxanthine phosphoribosyltransferase: hpt (GUY17_03395).
* dGTP => Deoxyguanosine. dGTP + H2O <=> Deoxyguanosine + Triphosphate (R01856, EC 3.1.5.1). Catalysed by dGTPase: GUY17_09990.
* dGMP => Deoxyguanosine. dGMP + H2O <=> Deoxyguanosine + Orthophosphate (R01968, EC 3.1.3.5, 3.1.3.89). Catalysed by 5'-nucleotidase: GUY17_06085; 5'-nucleotidase: GUY17_08395; 5'/3'-nucleotidase: surE; 5'-deoxynucleotidase: GUY17_09995; 5'-nucleotidase / UDP-sugar diphosphatase: GUY17_12265.
* Deoxyguanosine <=> Guanine. Deoxyguanosine + Orthophosphate <=> Guanine + 2-Deoxy-D-ribose 1-phosphate (R01969, EC 2.4.2.1). Catalysed by purine-nucleoside phosphorylase: deoD.
* Guanine => GMP. GMP + Diphosphate <=> Guanine + 5-Phospho-alpha-D-ribose 1-diphosphate (R01229, EC 2.4.2.8). Catalysed by hypoxanthine phosphoribosyltransferase: hpt.
* dGMP <=> dGDP. ATP + dGMP <=> ADP + dGDP (R02090, EC 2.7.4.8). Catalysed by guanylate kinase: GUY17_01925.
* CMP => Cytosine. CMP + H2O <=> Cytosine + D-Ribose 5-phosphate (R00510, EC 3.2.2.10). Catalysed by pyrimidine/purine-5'-nucleotide nucleosidase: GUY17_14830.
* Uracil => UMP. UMP + Diphosphate <=> Uracil + 5-Phospho-alpha-D-ribose 1-diphosphate (R00966, EC 2.4.2.9). Catalysed by uracil phosphoribosyltransferase: GUY17_13160.
* UMP => Uridine. UMP + H2O <=> Uridine + Orthophosphate (R00963, EC 3.1.3.5, 3.1.3.-). Catalysed by 5'-nucleotidase: GUY17_06085; 5'-nucleotidase: GUY17_08395; 5'/3'-nucleotidase: surE; pyrimidine 5'-nucleotidase: GUY17_01940; 5'-nucleotidase / UDP-sugar diphosphatase: GUY17_12265.
* Uridine => UMP. ATP + Uridine <=> ADP + UMP (R00964, EC 2.7.1.48). Catalysed by uridine kinase: GUY17_12000.
* UMP => Uracil. UMP + H2O <=> Uracil + D-Ribose 5-phosphate (R12955, EC 3.2.2.10). Catalysed by pyrimidine/purine-5'-nucleotide nucleosidase: GUY17_14830.
* Uridine => UMP. GTP + Uridine <=> GDP + UMP (R00968, EC 2.7.1.48). Catalysed by uridine kinase: GUY17_12000.
* Uridine => Uracil. Uridine + H2O <=> Uracil + D-Ribose (R01080, EC 3.2.2.3, 3.2.2.8). Catalysed by pyrimidine-specific ribonucleoside hydrolase: rihA (GUY17_20765).
* Uridine <=> Uracil. Uridine + Orthophosphate <=> Uracil + alpha-D-Ribose 1-phosphate (R01876, EC 2.4.2.2, 2.4.2.3). Catalysed by uridine phosphorylase: GUY17_18095; purine/pyrimidine-nucleoside phosphorylase: GUY17_01710.
* CMP => Cytidine. CMP + H2O <=> Cytidine + Orthophosphate (R00511, EC 3.1.3.5, 3.1.3.-). Catalysed by 5'-nucleotidase: GUY17_06085; 5'-nucleotidase: GUY17_08395; 5'/3'-nucleotidase: surE; pyrimidine 5'-nucleotidase: GUY17_01940; 5'-nucleotidase / UDP-sugar diphosphatase: GUY17_12265.
* Cytidine => CMP. ATP + Cytidine <=> ADP + CMP (R00513, EC 2.7.1.48). Catalysed by uridine kinase: GUY17_12000.
* CMP <=> CDP. ATP + CMP <=> ADP + CDP (R00512, EC 2.7.4.25). Catalysed by CMP/dCMP kinase: GUY17_11315.
* Cytidine => CMP. GTP + Cytidine <=> GDP + CMP (R00517, EC 2.7.1.48). Catalysed by uridine kinase: GUY17_12000.
* Cytidine => Uridine. Cytidine + H2O <=> Uridine + Ammonia (R01878, EC 3.5.4.5). Catalysed by cytidine deaminase: cdd (GUY17_08535).
* Cytidine => Cytosine. Cytidine + H2O <=> Cytosine + D-Ribose (R02137, EC 3.2.2.8). Catalysed by pyrimidine-specific ribonucleoside hydrolase: rihA.
* Cytidine <=> Cytosine. Cytidine + Orthophosphate <=> Cytosine + alpha-D-Ribose 1-phosphate (R02296, EC 2.4.2.2). Catalysed by purine/pyrimidine-nucleoside phosphorylase: GUY17_01710.
* dCMP => dUMP. dCMP + H2O <=> dUMP + Ammonia (R01663, EC 3.5.4.12). Catalysed by dCMP deaminase: GUY17_18475.
* dUMP => dUDP. ATP + dUMP <=> ADP + dUDP (R02098, EC 2.7.4.9). Catalysed by dTMP kinase: GUY17_11980.
* dUMP => Deoxyuridine. dUMP + H2O <=> Deoxyuridine + Orthophosphate (R02102, EC 3.1.3.5, 3.1.3.89, 3.1.3.-). Catalysed by 5'-nucleotidase: GUY17_06085; 5'-nucleotidase: GUY17_08395; 5'/3'-nucleotidase: surE; 5'-deoxynucleotidase: GUY17_09995; pyrimidine 5'-nucleotidase: GUY17_01940; 5'-nucleotidase / UDP-sugar diphosphatase: GUY17_12265.
* Deoxyuridine => dUMP. ATP + Deoxyuridine <=> ADP + dUMP (R02099, EC 2.7.1.21). Catalysed by thymidine kinase: GUY17_14690.
* dCMP => Deoxycytidine. dCMP + H2O <=> Deoxycytidine + Orthophosphate (R01664, EC 3.1.3.5, 3.1.3.89, 3.1.3.-). Catalysed by 5'-nucleotidase: GUY17_06085; 5'-nucleotidase: GUY17_08395; 5'/3'-nucleotidase: surE; 5'-deoxynucleotidase: GUY17_09995; pyrimidine 5'-nucleotidase: GUY17_01940; 5'-nucleotidase / UDP-sugar diphosphatase: GUY17_12265.
* dCMP <=> dCDP. ATP + dCMP <=> ADP + dCDP (R01665, EC 2.7.4.25). Catalysed by CMP/dCMP kinase: GUY17_11315.
* Deoxycytidine => Deoxyuridine. Deoxycytidine + H2O <=> Deoxyuridine + Ammonia (R02485, EC 3.5.4.5). Catalysed by cytidine deaminase: cdd.
* dCTP => dUTP. dCTP + H2O <=> dUTP + Ammonia (R02325, EC 3.5.4.13). Catalysed by dCTP deaminase: GUY17_11995.
* dTMP => Thymidine. dTMP + H2O <=> Thymidine + Orthophosphate (R01569, EC 3.1.3.5, 3.1.3.89, 3.1.3.-). Catalysed by 5'-nucleotidase: GUY17_06085; 5'-nucleotidase: GUY17_08395; 5'/3'-nucleotidase: surE; 5'-deoxynucleotidase: GUY17_09995; pyrimidine 5'-nucleotidase: GUY17_01940; 5'-nucleotidase / UDP-sugar diphosphatase: GUY17_12265.
* Thymidine => dTMP. ATP + Thymidine <=> ADP + dTMP (R01567, EC 2.7.1.21). Catalysed by thymidine kinase: GUY17_14690.
* dTMP => Thymine. dTMP + H2O <=> Thymine + 2-Deoxy-D-ribose 1-phosphate (R12956, EC 3.2.2.10). Catalysed by pyrimidine/purine-5'-nucleotide nucleosidase: GUY17_14830.
* Thymidine <=> Thymine. Thymidine + Orthophosphate <=> Thymine + 2-Deoxy-D-ribose 1-phosphate (R01570, EC 2.4.2.2, 2.4.2.4). Catalysed by thymidine phosphorylase: deoA (GUY17_05405); purine/pyrimidine-nucleoside phosphorylase: GUY17_01710.
* dTTP => dTMP. dTTP + H2O <=> dTMP + Diphosphate (R11323, EC 3.6.1.9, 3.6.1.-). Catalysed by nucleoside triphosphate diphosphatase: mazG (GUY17_05615); nucleoside triphosphate pyrophosphatase: GUY17_19365.
* Inosine <=> IMP. ATP + Inosine <=> ADP + IMP (R01131, EC 2.7.1.73). Catalysed by inosine kinase: GUY17_08095.
* Adenosine <=> Adenine. Adenosine + Orthophosphate <=> Adenine + alpha-D-Ribose 1-phosphate (R01561, EC 2.4.2.1). Catalysed by purine-nucleoside phosphorylase: deoD; purine-nucleoside/S-methyl-5'-thioadenosine phosphorylase / adenosine deaminase: pgeF; purine/pyrimidine-nucleoside phosphorylase: GUY17_01710.
* Xanthine => Xanthosine 5'-phosphate. Xanthosine 5'-phosphate + Diphosphate <=> Xanthine + 5-Phospho-alpha-D-ribose 1-diphosphate (R02142, EC 2.4.2.8). Catalysed by hypoxanthine phosphoribosyltransferase: hpt.
* Xanthosine 5'-phosphate => Xanthosine. Xanthosine 5'-phosphate + H2O <=> Xanthosine + Orthophosphate (R02719, EC 3.1.3.5). Catalysed by 5'-nucleotidase: GUY17_06085; 5'-nucleotidase: GUY17_08395; 5'/3'-nucleotidase: surE; 5'-nucleotidase / UDP-sugar diphosphatase: GUY17_12265.
* Xanthosine <=> Xanthine. Xanthosine + Orthophosphate <=> Xanthine + alpha-D-Ribose 1-phosphate (R02297, EC 2.4.2.1). Catalysed by purine-nucleoside phosphorylase: deoD; purine/pyrimidine-nucleoside phosphorylase: GUY17_01710.
* ATP => AMP. ATP + H2O <=> AMP + Diphosphate (R00087, EC 3.6.1.9). Catalysed by nucleoside triphosphate diphosphatase: mazG.
* ATP => dATP. ATP + Formate <=> dATP + CO2 + H2O (R11634, EC 1.1.98.6). Catalysed by ribonucleoside-triphosphate reductase (formate): nrdD (GUY17_07860).
* GTP => GMP. GTP + H2O <=> GMP + Diphosphate (R00426, EC 3.6.1.9). Catalysed by nucleoside triphosphate diphosphatase: mazG.
* GTP => dGTP. GTP + Formate <=> dGTP + CO2 + H2O (R11633, EC 1.1.98.6). Catalysed by ribonucleoside-triphosphate reductase (formate): nrdD.
* UTP => UMP. UTP + H2O <=> UMP + Diphosphate (R00662, EC 3.6.1.9, 3.6.1.-). Catalysed by nucleoside triphosphate diphosphatase: mazG; nucleoside triphosphate pyrophosphatase: GUY17_19365; UTP pyrophosphatase: GUY17_07840.
* UTP => dUTP. UTP + Formate <=> dUTP + CO2 + H2O (R11635, EC 1.1.98.6). Catalysed by ribonucleoside-triphosphate reductase (formate): nrdD.
* CTP => CMP. CTP + H2O <=> CMP + Diphosphate (R00515, EC 3.6.1.9, 3.6.1.-). Catalysed by nucleoside triphosphate diphosphatase: mazG; nucleoside triphosphate pyrophosphatase: GUY17_19365.
* CTP => dCTP. CTP + Formate <=> dCTP + CO2 + H2O (R11636, EC 1.1.98.6). Catalysed by ribonucleoside-triphosphate reductase (formate): nrdD.
* Guanosine <=> GMP. ATP + Guanosine <=> ADP + GMP (R01228, EC 2.7.1.73). Catalysed by inosine kinase: GUY17_08095.
* XTP => Xanthosine 5'-phosphate. XTP + H2O <=> Xanthosine 5'-phosphate + Diphosphate (R02720, EC 3.6.1.66). Catalysed by XTP/dITP diphosphohydrolase: rdgB (GUY17_15365).
* dIDP <=> dITP. ATP + dIDP <=> ADP + dITP (R03530, EC 2.7.4.6). Catalysed by nucleoside-diphosphate kinase: GUY17_07990.
* dITP => 2'-Deoxyinosine 5'-phosphate. dITP + H2O <=> 2'-Deoxyinosine 5'-phosphate + Diphosphate (R03531, EC 3.6.1.66). Catalysed by XTP/dITP diphosphohydrolase: rdgB.
* 2'-Deoxyinosine 5'-phosphate => Deoxyinosine. 2'-Deoxyinosine 5'-phosphate + H2O <=> Deoxyinosine + Orthophosphate (R12958, EC 3.1.3.5, 3.1.3.89). Catalysed by 5'-nucleotidase: GUY17_06085; 5'-nucleotidase: GUY17_08395; 5'/3'-nucleotidase: surE; 5'-deoxynucleotidase: GUY17_09995; 5'-nucleotidase / UDP-sugar diphosphatase: GUY17_12265.
* Deoxyinosine <=> Hypoxanthine. Deoxyinosine + Orthophosphate <=> Hypoxanthine + 2-Deoxy-D-ribose 1-phosphate (R02748, EC 2.4.2.1). Catalysed by purine-nucleoside phosphorylase: deoD.
* XTP => XDP. XTP + H2O <=> XDP + Orthophosphate (R12589, EC 3.6.1.73). Catalysed by inosine/xanthosine triphosphatase: yjjX (GUY17_03720).
* ITP => IDP. ITP + H2O <=> IDP + Orthophosphate (R00719, EC 3.6.1.73). Catalysed by inosine/xanthosine triphosphatase: yjjX.
* IDP <=> ITP. ATP + IDP <=> ADP + ITP (R00722, EC 2.7.4.6). Catalysed by nucleoside-diphosphate kinase: GUY17_07990.
* dAMP <=> dADP. ATP + dAMP <=> ADP + dADP (R01547, EC 2.7.4.3). Catalysed by adenylate kinase: GUY17_08090.
* dAMP => Deoxyadenosine. dAMP + H2O <=> Deoxyadenosine + Orthophosphate (R02088, EC 3.1.3.5, 3.1.3.89). Catalysed by 5'-nucleotidase: GUY17_06085; 5'-nucleotidase: GUY17_08395; 5'/3'-nucleotidase: surE; 5'-deoxynucleotidase: GUY17_09995; 5'-nucleotidase / UDP-sugar diphosphatase: GUY17_12265.
* Deoxyadenosine => Deoxyinosine. Deoxyadenosine + H2O <=> Deoxyinosine + Ammonia (R02556, EC 3.5.4.4). Catalysed by adenosine deaminase: GUY17_00220.
* Deoxyadenosine <=> Adenine. Deoxyadenosine + Orthophosphate <=> Adenine + 2-Deoxy-D-ribose 1-phosphate (R02557, EC 2.4.2.1). Catalysed by purine-nucleoside phosphorylase: deoD.

The pathway described above: Nucleotide metabolism - Shewanella sp. Arc9-LZ
KEGG pathway shea01232
Class: Pathway map

Modules complete in this genome
* Adenine ribonucleotide biosynthesis, IMP => ADP,ATP (M00049)
* Guanine ribonucleotide biosynthesis, IMP => GDP,GTP (M00050)
* Pyrimidine ribonucleotide biosynthesis, UMP => UDP/UTP,CDP/CTP (M00052)
* Deoxyribonucleotide biosynthesis, ADP/GDP/CDP/UDP => dATP/dGTP/dCTP/dUTP (M00053)
* Pyrimidine deoxyribonucleotide biosynthesis, UDP => dTTP (M00938)
